output_orthofinder_from_IAI1 (PaulineGHG/aucomana): 8-amino-7-oxononanoate biosynthesis I
Organism: an organism or community that the file does not name
11 reactions and 10 genes.

1. putative methltransferase, enzyme of biotin synthesis (RXN-11475)
   S-adenosyl-L-methionine + a malonyl-[acp] → a malonyl-[acp] methyl ester + S-adenosyl-L-homocysteine  (cytosol)
   Genes: EcHS_A0831

2. 3-oxo-glutaryl-[acp] methyl ester synthase (RXN-11474)
   a malonyl-[acp] methyl ester + a malonyl-[acp] + H+ → a 3-oxoglutaryl-[acp] methyl ester + CO2 + a soluble [acyl-carrier protein]  (cytosol)
   Genes: (EcHS_A1217) or (EcHS_A1213) or (EcHS_A2474)

3. 3-oxo-glutaryl-[acp] methyl ester reductase (RXN-11476)
   a 3-oxoglutaryl-[acp] methyl ester + NADPH + H+ → a (3R)-3-hydroxyglutaryl-[acp] methyl ester + NADP+  (cytosol)
   Genes: EcHS_A1215

4. beta-hydroxydecanoyl thioester dehydrase (RXN-11477)
   a (3R)-3-hydroxyglutaryl-[acp] methyl ester → a (2E)-enoylglutaryl-[acp] methyl ester + H2O  (cytosol)
   Genes: EcHS_A1063

5. enoyl-[acyl-carrier-protein] reductase, NADH-dependent (RXN-11478)
   a (2E)-enoylglutaryl-[acp] methyl ester + NADH + H+ → NAD+ + a glutaryl-[acp] methyl ester  (cytosol)
   Genes: EcHS_A1401

6. 3-oxoacyl-[acyl-carrier-protein] synthase II (RXN-11479)
   a glutaryl-[acp] methyl ester + a malonyl-[acp] + H+ → a 3-oxopimeloyl-[acp] methyl ester + CO2 + a soluble [acyl-carrier protein]  (cytosol)
   Genes: (EcHS_A1217) or (EcHS_A1213) or (EcHS_A2474)

7. 3-oxoacyl-[acyl-carrier-protein] reductase (RXN-11480)
   a 3-oxopimeloyl-[acp] methyl ester + NADPH + H+ → a (3R)-3-hydroxypimeloyl-[acp] methyl ester + NADP+  (cytosol)
   Genes: EcHS_A1215

8. beta-hydroxydecanoyl thioester dehydrase (RXN-11481)
   a (3R)-3-hydroxypimeloyl-[acp] methyl ester → a (2E)-enoylpimeloyl-[acp] methyl ester + H2O  (cytosol)
   Genes: EcHS_A1063

9. enoyl-[acyl-carrier-protein] reductase, NADH-dependent (RXN-11482)
   a (2E)-enoylpimeloyl-[acp] methyl ester + NADH + H+ → a pimeloyl-[acp] methyl ester + NAD+  (cytosol)
   Genes: EcHS_A1401

10. carboxylesterase of pimeloyl-CoA synthesis (RXN-11483)
   a pimeloyl-[acp] methyl ester + H2O → a pimeloyl-[acp] + methanol + H+  (cytosol)
   Genes: EcHS_A3609

11. Putative 8-amino-7-oxononanoate synthase (RXN-11484)
   a pimeloyl-[acp] + L-alanine + H+ → (8S)-8-amino-7-oxononanoate + CO2 + a soluble [acyl-carrier protein]  (cytosol)
   Genes: (EcHS_A0830) or (EcHS_A3158)